One subsystem of EL (cumbof/muODE), a genome-scale metabolic model of an organism or community that the file does not name: 13 reactions and 2 genes.

- H2O + NAD + IMP <=> H+ + NADH + XMP in the cytosol. IMP:NAD+ oxidoreductase (EC 1.1.1.205), encoded by CP001726_1_411.
- Phosphate + Adenosine <=> Adenine + Ribose 1-phosphate in the cytosol. Adenosine:phosphate alpha-D-ribosyltransferase (EC 2.4.2.1), encoded by CP001726_1_1885.
- Phosphate + Deoxyadenosine <=> Adenine + deoxyribose-1-phosphate in the cytosol. Deoxyadenosine:orthophosphate ribosyltransferase (EC 2.4.2.1), encoded by CP001726_1_1885.
- Phosphate + Deoxyguanosine <=> Guanine + deoxyribose-1-phosphate in the cytosol. Deoxyguanosine:orthophosphate ribosyltransferase (EC 2.4.2.1), encoded by CP001726_1_1885.
- Phosphate + Guanosine <=> Guanine + Ribose 1-phosphate in the cytosol. guanosine:phosphate alpha-D-ribosyltransferase (EC 2.4.2.1), encoded by CP001726_1_1885.
- Phosphate + Inosine <=> HYXN + Ribose 1-phosphate in the cytosol. inosine:phosphate alpha-D-ribosyltransferase (EC 2.4.2.1), encoded by CP001726_1_1885.
- Phosphate + Deoxyinosine <=> HYXN + deoxyribose-1-phosphate in the cytosol. Deoxyinosine:orthophosphate ribosyltransferase (EC 2.4.2.1), encoded by CP001726_1_1885.
- Phosphate + Deoxyuridine <=> Uracil + deoxyribose-1-phosphate in the cytosol. deoxyuridine:orthophosphate 2-deoxy-D-ribosyltransferase (EC 2.4.2.1), encoded by CP001726_1_1885.
- Phosphate + Nebularine <=> Ribose 1-phosphate + Purine in the cytosol. purine-nucleoside:phosphate ribosyltransferase (EC 2.4.2.1), encoded by CP001726_1_1885.
- Phosphate + N-Ribosylnicotinamide => H+ + Ribose 1-phosphate + Nicotinamide in the cytosol. N-Ribosylnicotinamide:orthophosphate ribosyltransferase (EC 2.4.2.1), encoded by CP001726_1_1885.
- Phosphate + Nicotinate D-ribonucleoside => H+ + Ribose 1-phosphate + Niacin in the cytosol. Nicotinate D-ribonucleoside:orthophosphate ribosyltransferase (EC 2.4.2.1), encoded by CP001726_1_1885.
- Phosphate + Xanthosine => Ribose 1-phosphate + XAN in the cytosol. Xanthosine:orthophosphate ribosyltransferase (EC 2.4.2.1), encoded by CP001726_1_1885.
- H2O + NAD + 6-Thioinosine 5'-monophosphate <=> H+ + NADH + 6-Thioxanthine 5'-monophosphate in the cytosol. 6-thioinosine 5'-monophosphate:NAD+ oxidoreductase (EC 1.1.1.205), encoded by CP001726_1_411.

Genes: CP001726_1_411, CP001726_1_1885

Subsystem: inosine 5'-phosphate degradation